One subsystem of akk_GCF_026072915.1 (Zhangjyfree/fast-mic-manuscript), a genome-scale metabolic model of an organism or community that the file does not name: 4 reactions and 1 gene.

1. myristate-[acyl-carrier-protein] ligase, EC 6.2.1.20
   ATP + ACP + Myristic acid => PPi + H+ + AMP + Myristoyl-ACP  (cytosol)
   Genes: NZ_AP025943_1_2142

2. laurate-[acyl-carrier-protein] ligase, EC 6.2.1.20
   ATP + ACP + ddca => PPi + H+ + AMP + Dodecanoyl-ACP  (cytosol)
   Genes: NZ_AP025943_1_2142

3. acyl-[acyl-carrier-protein] synthetase  (n-C10:0), EC 6.2.1.20
   ATP + ACP + Decanoate => PPi + H+ + AMP + Decanoyl-ACP  (cytosol)
   Genes: NZ_AP025943_1_2142

4. acyl-[acyl-carrier-protein] synthetase  (n-C8:0), EC 6.2.1.20
   ATP + ACP + octanoate => PPi + H+ + AMP + Octanoyl-ACP  (cytosol)
   Genes: NZ_AP025943_1_2142

Subsystem: heptadecane biosynthesis